One subsystem of SRR9205781.asm1 (Gibbons-Lab/2021_microbiome_course_data), a genome-scale metabolic model of an organism or community that the file does not name: 31 reactions and 21 genes.
The model file names no subsystems; reactions are grouped by the subsystem or pathway that their identifiers have in BiGG, VMH, KEGG or MetaCyc, so a group may be only a fragment of its pathway.

1. 2-Acetolactate methylmutase
   (S)-2-Acetolactate → 2-Oxo-3-hydroxyisovalerate  (cytosol)
   Genes: k141_95_32

2. (R)-2,3-Dihydroxy-3-methylbutanoate:NADP+ oxidoreductase
   (R)-2,3-Dihydroxy-3-methylbutanoate + Nicotinamide adenine dinucleotide phosphate ⇌ 2-Oxo-3-hydroxyisovalerate + H+ + Nicotinamide adenine dinucleotide phosphate - reduced  (cytosol)
   Genes: k141_95_32

3. 2 methylbutanal dehydrogenase acid forming
   2 methylbutyraldehyde + H2O + Nicotinamide adenine dinucleotide ⇌ 2 methyl butanoic acid + 2 H+ + Nicotinamide adenine dinucleotide - reduced  (cytosol)

4. Acetolactate synthase, EC 2.2.1.6
   (S)-2-Acetolactate + Thiamine diphosphate ⇌ Hydroxy ethyl Thiamin diphosphate + Pyruvate  (cytosol)
   Genes: k141_95_29

5. O3-Acetyl-L-serine acetate-lyase (adding hydrogen sulfide)
   O-Acetyl-L-serine + Reduced thioredoxin + Thiosulfate → Acetate + L-Cysteine + Sulfite + Oxidized thioredoxin + H+  (cytosol)
   Genes: k141_109_7

6. Aspartate transaminase
   2-Oxoglutarate + L-Cysteine → L-Glutamate + Mercaptopyruvate  (cytosol)
   Genes: k141_55_11

7. L-alanine dehydrogenase, EC 1.4.1.1
   L-Alanine + H2O + Nicotinamide adenine dinucleotide → H+ + Nicotinamide adenine dinucleotide - reduced + Ammonium + Pyruvate  (cytosol)
   Genes: k141_27_43

8. Aspartate-semialdehyde dehydrogenase
   4-Phospho-L-aspartate + Nicotinamide adenine dinucleotide phosphate - reduced + H+ ⇌ L-Aspartate 4-semialdehyde + Nicotinamide adenine dinucleotide phosphate + Phosphate  (cytosol)
   Genes: k141_60_103

9. Carboxyspermidine dehydrogenase, EC 1.5.1.43
   L-Aspartate 4-semialdehyde + H+ + Nicotinamide adenine dinucleotide phosphate - reduced + Putrescine → Carboxyspermidine + H2O + Nicotinamide adenine dinucleotide phosphate  (cytosol)
   Genes: k141_108_59

10. Carboxynorspermidine decarboxylase, EC 4.1.1.96
   Carboxyspermidine + H+ → CO2 + Spermidine  (cytosol)
   Genes: k141_106_133

11. Carbamoyl-phosphate synthase (glutamine-hydrolysing)
   2 ATP + L-Glutamine + H2O + Bicarbonate → 2 ADP + Carbamoyl phosphate + L-Glutamate + 2 H+ + Phosphate  (cytosol)
   Genes: k141_89_78 and k141_89_79

12. 3-deoxy-D-arabino-heptulosonate 7-phosphate synthetase
   D-Erythrose 4-phosphate + H2O + Phosphoenolpyruvate → 2-Dehydro-3-deoxy-D-arabino-heptonate 7-phosphate + Phosphate  (cytosol)
   Genes: k141_73_22

13. Homocitrate synthase
   Acetyl-CoA + 2-Oxoglutarate + H2O + 2 H+ → Coenzyme A + 2 Hydroxybutane 1 2 4 tricarboxylate C7H7O7  (cytosol)
   Genes: k141_30_2 or k141_30_5

14. 3-isopropylmalate dehydrogenase
   3-Carboxy-2-hydroxy-4-methylpentanoate + Nicotinamide adenine dinucleotide → (2S)-2-isopropyl-3-oxosuccinate + H+ + Nicotinamide adenine dinucleotide - reduced  (cytosol)
   Genes: k141_30_6

15. (2S)-2-isopropyl-3-oxosuccinate decarboxylation (spontaneous)
   (2S)-2-isopropyl-3-oxosuccinate + H+ → 4-Methyl-2-oxopentanoate + CO2  (cytosol)

16. L-Aspartate 2-oxoglutarate aminotransferase
   L-Arogenate + Oxaloacetate ⇌ L-Aspartate + Prephenate + H+  (cytosol)
   Genes: k141_89_68

17. Argininosuccinate synthase, reversible
   L-Aspartate + ATP + L-Citrulline → AMP + N(omega)-(L-Arginino)succinate + Diphosphate + H+  (cytosol)
   Genes: k141_74_60

18. LL-diaminopimelate aminotransferase, EC 2.6.1.83
   LL-2,6-Diaminoheptanedioate + 2-Oxoglutarate → L-Glutamate + H2O + H+ + 2,3,4,5-Tetrahydrodipicolinate  (cytosol)
   Genes: k141_89_68

19. L-Histidinol NAD oxidoreductase
   L-Histidinol + Nicotinamide adenine dinucleotide → H+ + L-Histidinal + Nicotinamide adenine dinucleotide - reduced  (cytosol)
   Genes: k141_84_19

20. L-Histidinal NAD oxidoreductase
   H2O + L-Histidinal + Nicotinamide adenine dinucleotide → 2 H+ + L-Histidine + Nicotinamide adenine dinucleotide - reduced  (cytosol)
   Genes: k141_84_19

21. Phosphoribosyl-ATP pyrophosphatase
   H2O + 1-(5-Phosphoribosyl)-ATP → Diphosphate + 1-(5-Phosphoribosyl)-AMP + H+  (cytosol)
   Genes: k141_59_134

22. 2 oxobutanoyl coa phosphotransacetylation
   2-Methylbutanoyl-CoA + Phosphate → 2 methylbutanoyl p + Coenzyme A  (cytosol)
   Genes: k141_60_157

23. 2 methylbutanoyl p acyl kinase
   2 methylbutanoyl p + ADP → 2 methyl butanoic acid + ATP  (cytosol)
   Genes: k141_60_158

24. Isovaleryl coa phosphotransacetylation
   Isovaleryl-CoA + Phosphate → Coenzyme A + Isovaleryl phosphate  (cytosol)
   Genes: k141_60_157

25. Isovaleryl p acyl kinase
   ADP + Isovaleryl phosphate → 3 methylbutanoic acid + ATP  (cytosol)
   Genes: k141_60_158

26. Isobutyryl phosphotransacetylase
   Isobutyryl-CoA + Phosphate → Coenzyme A + Isobutyryl phosphate  (cytosol)
   Genes: k141_60_157

27. Isobutyryl p acyl kinase
   ADP + Isobutyryl phosphate → 2 methylpropanoic acid + ATP  (cytosol)
   Genes: k141_60_158

28. 2 methylpropanoic acid transport H symport
   2 methylpropanoic acid [cytosol] + H+ [cytosol] ⇌ 2 methylpropanoic acid [extracellular space] + H+ [extracellular space]

29. Phospho-threonine phosphatase
   H2O + L-Threonine O-3-phosphate ⇌ Phosphate + L-Threonine  (cytosol)

30. Shikimate kinase
   ATP + Shikimate → ADP + Shikimate 5-phosphate + H+  (cytosol)
   Genes: k141_130_25

31. Phosphoserine:homoserine phosphotransferase
   L-Homoserine + O-Phospho-L-serine → O-Phospho-L-homoserine + L-Serine  (cytosol)

Subsystem: Amino Acid Metabolism